AGORA2 Salmonella enterica subsp enterica serovar Newport str CVM 33953: Folate metabolism
Organism: Salmonella enterica subsp enterica serovar Newport str CVM 33953
28 reactions and 30 genes.

1. 4-amino-4-deoxychorismate synthase, EC 2.6.1.85
   chorismate + L-glutamine => 4-amino-4-deoxychorismate + L-glutamate  (cytosol)
   Genes: 789645.3.4191_22.peg or 789645.3.783_21.peg

2. 4-aminobenzoate synthase, EC 4.1.3.38
   4-amino-4-deoxychorismate => 4-Aminobenzoate + H+ + Pyruvate  (cytosol)
   Genes: 789645.3.2663.peg

3. dihydropteroate synthase, EC 2.5.1.15
   2-Amino-4-hydroxy-6-hydroxymethyl-7,8-dihydropteridine + 4-Aminobenzoate => Dihydropteroate + H2O  (cytosol)
   Genes: (SEEN953_RS27545 or WP_000764711.1) or WP_000445207.1

4. dihydrofolate synthase, EC 6.3.2.12
   ATP + Dihydropteroate + L-glutamate => ADP + 7,8-Dihydrofolate + H+ + phosphate  (cytosol)
   Genes: 789645.3.3205_11_19.peg

5. dihydrofolate reductase, EC 1.5.1.3
   7,8-Dihydrofolate + NADP+ <=> Folate + NADPH  (cytosol)
   Genes: WP_000624385.1 or SEEN953_RS45550

6. Dihydrofolate Reductase, EC 1.5.1.3
   7,8-Dihydrofolate + H+ + NADPH <=> NADP+ + 5,6,7,8-Tetrahydrofolate  (cytosol)
   Genes: 789645.3.4510_12.peg

7. 5-Formyltetrahydrofolate:L-glutamate N-formiminotransferase
   5-formyltetrahydrofolate(2-) + L-glutamate <=> H+ + N-Formyl-L-glutamate + 5,6,7,8-Tetrahydrofolate  (cytosol)
   Genes: WP_001285174.1 or SEEN953_RS27885

8. TetrahydrofolateL-glutamate gamma-ligase (ADP-forming), EC 6.3.2.17
   ATP + L-glutamate + 5,6,7,8-Tetrahydrofolate => ADP + H+ + phosphate + Tetrahydrofolyl-[Glu](2)  (cytosol)
   Genes: 789645.3.3205_11_19.peg

9. Glutamate formiminotransferase (EC 2.1.2.5) @ Glutamate formyltransferase
   5-Formiminotetrahydrofolate + L-glutamate <=> N-Formimidoyl-L-glutamate + H+ + 5,6,7,8-Tetrahydrofolate  (cytosol)
   Genes: SEEN953_RS27885 or WP_001285174.1

10. Glycine Cleavage System, EC 2.1.2.10
   Glycine + NAD+ + 5,6,7,8-Tetrahydrofolate => CO2 + 5,10-Methylenetetrahydrofolate + NADH + Ammonium  (cytosol)
   Genes: WP_001266937.1 or WP_000972957.1 or (SEEN953_RS35995 or WP_001028593.1)

11. methylenetetrahydrofolate reductase NADPH2, EC 1.5.1.20
   5-Methyltetrahydrofolate + NADP+ <=> 2 H+ + 5,10-Methylenetetrahydrofolate + NADPH  (cytosol)
   Genes: SEEN953_RS30735 or WP_000007507.1

12. Methylenetetrahydrofolate Dehydrogenase (NADP), EC 1.5.1.5
   5,10-Methylenetetrahydrofolate + NADP+ <=> 5,10-Methenyltetrahydrofolate + NADPH  (cytosol)
   Genes: SEEN953_RS32120 and SEEN953_RS32120

13. aminomethyltransferase
   5-formyltetrahydrofolate(2-) + H+ <=> H2O + 5,10-Methenyltetrahydrofolate  (cytosol)
   Genes: SEEN953_RS35995 or WP_001028593.1

14. Methenyltetrahydrofolate Cyclohydrolase, EC 3.5.4.9
   H2O + 5,10-Methenyltetrahydrofolate <=> 10-Formyltetrahydrofolate + H+  (cytosol)
   Genes: SEEN953_RS32120 and SEEN953_RS32120

15. Folylpolyglutamate Synthetase (10Fthf), EC 6.3.2.17
   10-Formyltetrahydrofolate + ATP + 4 L-glutamate => 10-formyltetrahydrofolate-[Glu](5) + ADP + 3 H2O + H+ + phosphate  (cytosol)
   Genes: SEEN953_RS39475 and SEEN953_RS39475

16. formyltetrahydrofolate deformylase, EC 3.5.1.10
   10-Formyltetrahydrofolate + H2O => Formate + H+ + 5,6,7,8-Tetrahydrofolate  (cytosol)
   Genes: SEEN953_RS42030 or WP_001191156.1

17. rxn03005
   N2-Formyl-N1-(5-phospho-D-ribosyl)glycinamide + 2 H+ + 5,6,7,8-Tetrahydrofolate <=> N1-(5-Phospho-D-ribosyl)glycinamide + H2O + 5,10-Methenyltetrahydrofolate  (cytosol)
   Genes: SEEN953_RS35995 or WP_001028593.1

18. dihydropteroate synthase, EC 2.5.1.15
   2-Amino-4-hydroxy-6-hydroxymethyl-7,8-dihydropteridine diphosphate + 4-Aminobenzoate => Dihydropteroate + Diphosphate  (cytosol)
   Genes: 789645.3.652.peg

19. Meso-diaminopimelate D-dehydrogenase, EC 1.4.1.16
   meso-2,6-Diaminoheptanedioate + H2O + NADP+ <=> H+ + L-2-Amino-6-oxopimelate + NADPH + Ammonium  (cytosol)
   Genes: 789645.3.312.peg

20. Dihydroneopterin triphosphate pyrophosphatase, EC 3.6.1.-
   7,8-dihydroneopterin 3-triphosphate(4-) + H2O => Dihydroneopterin monophosphate + H+ + Diphosphate  (cytosol)

21. Dihydroneopterin monophosphate dephosphorylase, EC 3.6.1.-
   Dihydroneopterin monophosphate + H2O => Dihydroneopterin + phosphate  (cytosol)

22. dihydroneopterin aldolase, EC 4.1.2.25
   Dihydroneopterin => 2-Amino-4-hydroxy-6-hydroxymethyl-7,8-dihydropteridine + glycolaldehyde  (cytosol)
   Genes: 789645.3.524_7.peg

23. 2-amino-4-hydroxy-6-hydroxymethyldihydropteridine diphosphokinase, EC 2.7.6.3
   2-Amino-4-hydroxy-6-hydroxymethyl-7,8-dihydropteridine + ATP => 2-Amino-4-hydroxy-6-hydroxymethyl-7,8-dihydropteridine diphosphate + AMP + H+  (cytosol)
   Genes: 789645.3.4405.peg

24. 5-Formethyltetrahydrofolate Cyclo-Ligase, EC 6.3.3.2
   5-formyltetrahydrofolate(2-) + ATP => ADP + 5,10-Methenyltetrahydrofolate + phosphate  (cytosol)
   Genes: (WP_001532573.1 or SEEN953_RS26160) or WP_001263763.1

25. GTP 7, 8-8, 9-Dihydrolase, EC 3.5.4.16
   GTP + H2O => Formamidopyrimidine nucleoside triphosphate  (cytosol)
   Genes: SEEN953_RS33990

26. Formamidopyrimidine Nucleoside Triphosphate 7, 8-8, 9-Dihydrolase, EC 3.5.4.16
   Formamidopyrimidine nucleoside triphosphate + H2O => 2,5-Diaminopyrimidine nucleoside triphosphate + Formate + H+  (cytosol)
   Genes: SEEN953_RS33990

27. GTP 7, 8-8, 9-Dihydrolase, EC 3.5.4.16
   2,5-Diaminopyrimidine nucleoside triphosphate => 2,5-Diamino-6-(5-triphosphoryl-3,4-trihydroxy-2-oxopentyl)- amino-4-oxopyrimidine  (cytosol)
   Genes: SEEN953_RS33990

28. 2-Amino-4-Hydroxy-6- (Erythro-1, 2, 3-Trihydroxypropyl) Dihydropteridine Triphosphate 7, 8-8, 9-Dihydrolase, EC 3.5.4.16
   7,8-dihydroneopterin 3-triphosphate(4-) + H2O => 2,5-Diamino-6-(5-triphosphoryl-3,4-trihydroxy-2-oxopentyl)- amino-4-oxopyrimidine  (cytosol)
   Genes: SEEN953_RS33990